Pathway: beta-Lactam resistance - Sinorhizobium meliloti BL225C
KEGG pathway smq01501
Organism: Sinorhizobium meliloti BL225C (Prokaryotes > Bacteria > Alphaproteobacteria > Sinorhizobium)
Projected from a reference pathway through KEGG orthologs, so not all of it need apply to this organism.
Only part of this genome's gene assignments is listed here.
Class: Human Diseases > Drug resistance: antimicrobial

Interactions and regulation (reference wiring, genes placed by orthology)
  UDPMurNAc(oyl-L-Ala-D-gamma-Glu-L-Lys-D-Ala-D-Ala) inhibits SinmeB_5321 [ampR].
  beta-Lactam antibiotics inhibits SinmeB_3285 [mrcA], SinmeB_2006 [ftsI]/SinmeB_5323 [ftsI] and the complex of SinmeB_1962 [acrB] group (SinmeB_1962 [acrB], SinmeB_2289 [acrB], SinmeB_3296 [acrB], SinmeB_4900 [acrB], SinmeB_6069 [acrB], SinmeB_6607 [acrB]) + SinmeB_1963 [acrA] group (SinmeB_1963 [acrA], SinmeB_2288 [acrA], SinmeB_3297 [acrA], SinmeB_4306 [acrA], SinmeB_4901 [acrA], SinmeB_6070 [acrA], SinmeB_6608 [acrA]) + SinmeB_1146 [tolC].
  beta-Lactam antibiotics indirectly activates SinmeB_3804 [oppA] group (SinmeB_3804 [oppA], SinmeB_3803 [oppB], SinmeB_3802 [oppC], SinmeB_3801 [oppF]).
  SinmeB_3295 [nalD] represses expression of SinmeB_1963 [acrA] group and SinmeB_1962 [acrB] group.

Genes
  SinmeB_1963: efflux transporter, RND family, MFP subunit [K03585]
  SinmeB_2288: efflux transporter, RND family, MFP subunit [K03585]
  SinmeB_3297: efflux transporter, RND family, MFP subunit [K03585]
  SinmeB_4306: efflux transporter, RND family, MFP subunit [K03585]
  SinmeB_4901: efflux transporter, RND family, MFP subunit [K03585]
  SinmeB_6070: efflux transporter, RND family, MFP subunit [K03585]
  SinmeB_6608: efflux transporter, RND family, MFP subunit [K03585]
  SinmeB_2006: Peptidoglycan glycosyltransferase [K03587; EC 3.4.16.4]
  SinmeB_5323: Peptidoglycan glycosyltransferase [K03587; EC 3.4.16.4]
  SinmeB_3285: penicillin-binding protein, 1A family [K05366; EC 2.4.99.28, 3.4.16.4]
  SinmeB_3801: Nickel-transporting ATPase., Fe(3+)-transporting ATPase [K10823, K15583]
  SinmeB_1146: type I secretion outer membrane protein, TolC family [K12340]
  SinmeB_3804: ABC-type transporter, periplasmic subunit [K15580]
  SinmeB_3803: ABC-type transporter, integral membrane subunit [K15581]
  SinmeB_3802: ABC-type transporter, integral membrane subunit [K15582]
  SinmeB_5321: transcriptional regulator, LysR family [K17850]
  SinmeB_3295: regulatory protein TetR [K18135]
  SinmeB_1962: acriflavin resistance protein [K18138]
  SinmeB_2289: acriflavin resistance protein [K18138]
  SinmeB_3296: transporter, hydrophobe/amphiphile efflux-1 (HAE1) family [K18138]
  SinmeB_4900: transporter, hydrophobe/amphiphile efflux-1 (HAE1) family [K18138]
  SinmeB_6069: acriflavin resistance protein [K18138]
  SinmeB_6607: transporter, hydrophobe/amphiphile efflux-1 (HAE1) family [K18138]
